One subsystem of iMM904 (silicolife/yeastchassis), a genome-scale metabolic model of Saccharomyces cerevisiae S288C: 9 reactions and 2 genes.

1. O Phospho 4 hydroxy L threonine2 oxoglutarate aminotransferase, EC 2.6.1.52
   L Glutamate + 2 Oxo 3 hydroxy 4 phosphobutanoate <-> 2 Oxoglutarate + O Phospho 4 hydroxy L threonine  (cytosol)
   Genes: SER1

2. pyridoxine kinase, EC 2.7.1.35
   ATP + Pyridoxine -> ADP + H + Pyridoxine 5 phosphate  (cytosol)

3. pyridoxine 5 phosphate oxidase, EC 1.4.3.5
   O2 + Pyridoxine 5 phosphate <-> Hydrogen peroxide + Pyridoxal 5 phosphate  (cytosol)
   Genes: PDX3

4. pyridoxine oxidase, EC 1.4.3.5
   O2 + Pyridoxine <-> Hydrogen peroxide + Pyridoxal  (cytosol)
   Genes: PDX3

5. pyridoxal kinase, EC 2.7.1.35
   ATP + Pyridoxal -> ADP + H + Pyridoxal 5 phosphate  (cytosol)

6. pyridoxal oxidase, EC 1.4.3.5
   2 H2O + Ammonium + 0.5 O2 + Pyridoxal <-> 2 Hydrogen peroxide + Pyridoxamine  (cytosol)
   Genes: PDX3

7. pyridoxamine kinase, EC 2.7.1.35
   ATP + Pyridoxamine -> ADP + H + Pyridoxamine 5 phosphate  (cytosol)

8. hypothetical enyme, EC 3.1.3.74
   H2O + Pyridoxamine 5 phosphate -> Phosphate + Pyridoxamine  (cytosol)

9. pyridoxamine 5 phosphate oxidase, EC 1.4.3.5
   H2O + O2 + Pyridoxamine 5 phosphate -> Hydrogen peroxide + Ammonium + Pyridoxal 5 phosphate  (cytosol)
   Genes: PDX3

Genes: SER1, PDX3

Subsystem: Pyridoxine Metabolism